Folate metabolism in Homo sapiens
Subsystem of blankName (saracardoso/Metabolic_Models), a genome-scale metabolic model of Homo sapiens. It holds 62 reactions and 18 genes.

reaction | equation | compartment | EC | gene rule | PMID
MAR03925 | dihydrobiopterin + H+ + NADH => NAD+ + tetrahydrobiopterin | cytosol | 1.5.1.34 | QDPR | 7317032 Closed in the default model.
MAR04654 | folate + NADH => dihydrofolate + NAD+ | cytosol | 1.5.1.3 | DHFR2 or DHFR | 15153070, 1631094, 6882460 Closed in the default model.
MAR04332 | dihydrofolate + H+ + NADH => NAD+ + THF | cytosol | 1.5.1.3 | DHFR2 or DHFR | 15153070, 1631094, 6882460 Closed in the default model.
MAR03972 | formaldehyde + THF => 5,10-methylene-THF + H2O | cytosol | - | - | - Closed in the default model.
MAR04446 | 5,10-methylene-THF + 2 H+ + NADPH => 5-methyl-THF + NADP+ | cytosol | 1.5.1.20 | MTHFR | 7920641
MAR04448 | 5,10-methylene-THF + 2 H+ + NADH => 5-methyl-THF + NAD+ | cytosol | 1.5.1.20 | MTHFR | 1119805, 2383427
MAR08144 | 5,10-methenyl-THF + NADH <=> 5,10-methylene-THF + NAD+ | cytosol | 1.5.1.5 | MTHFD1 | -
MAR04338 | ATP + formate + THF => 10-formyl-THF + ADP + Pi | cytosol | 3.5.4.9, 6.3.4.3 | MTHFD1 | 12024029, 16171773, 3053686 Closed in the default model.
MAR04336 | 10-formyl-THF + H2O + NADP+ => CO2 + H+ + NADPH + THF | cytosol | 1.5.1.6 | ALDH1L2 or ALDH1L1 | 10204077, 12065246, 2733692, 3196754 Closed in the default model.
MAR08108 | 4 ATP + 4 glutamate + THF => 4 ADP + 4 H+ + pentaglutamyl-folate(THF) + 4 Pi | cytosol | 6.3.2.17 | FPGS | -
MAR08109 | ATP + glutamate + pentaglutamyl-folate(THF) => ADP + H+ + hexaglutamyl-folate(THF) + Pi | cytosol | 6.3.2.17 | FPGS | -
MAR08110 | ATP + glutamate + hexaglutamyl-folate(THF) => ADP + H+ + heptaglutamyl-folate(THF) + Pi | cytosol | 6.3.2.17 | FPGS | -
MAR04503 | 10-formyl-THF + H+ => 5,10-methenyl-THF + H2O | cytosol | 3.5.4.9 | MTHFD1 | 12937168, 16171773, 3053686 Closed in the default model.
MAR03929 | 5,10-methenyl-THF + NH3 => 5-formiminotetrahydrofolate + H+ | cytosol | 4.3.1.4 | FTCD | 10673422, 10773664, 14697341, 15272307, 7050870 Closed in the default model.
MAR04442 | 5,10-methenyl-THF + NADPH => 5,10-methylene-THF + NADP+ | cytosol | 1.5.1.5 | MTHFD1 | 12937168, 14597174, 15033905, 16171773, 23838, 3053686, 8218174 Closed in the default model.
MAR07908 | 10-formyl-THF + 4 ATP + 4 glutamate => 10-formyl-THF-glu(5) + 4 ADP + 4 H+ + 4 Pi | cytosol | 6.3.2.17 | FPGS | -
MAR07910 | 10-formyl-THF-glu(5) + ATP + glutamate => 10-formyl-THF-glu(6) + ADP + H+ + Pi | cytosol | 6.3.2.17 | FPGS | -
MAR07912 | 10-formyl-THF-glu(6) + ATP + glutamate => 10-formyl-THF-glu(7) + ADP + H+ + Pi | cytosol | 6.3.2.17 | FPGS | -
MAR04333 | dihydrofolate + H+ + NADPH => NADP+ + THF | cytosol | 1.5.1.3 | DHFR2 or DHFR | 15153070, 16171773, 1631094, 6882460, 962851 Closed in the default model.
MAR04655 | folate + NADPH <=> dihydrofolate + NADP+ | cytosol | 1.5.1.3 | DHFR2 or DHFR | 15153070, 16171773, 1631094, 4396284, 6882460, 962851
MAR08105 | 4 ATP + dihydrofolate + 4 glutamate => 4 ADP + 4 H+ + pentaglutamyl-folate(DHF) + 4 Pi | cytosol | 6.3.2.17 | FPGS | -
MAR08106 | ATP + glutamate + pentaglutamyl-folate(DHF) => ADP + H+ + hexaglutamyl-folate(DHF) + Pi | cytosol | 6.3.2.17 | FPGS | -
MAR08107 | ATP + glutamate + hexaglutamyl-folate(DHF) => ADP + H+ + heptaglutamyl-folate(DHF) + Pi | cytosol | 6.3.2.17 | FPGS | -
MAR04656 | folate + NADPH => dihydrofolate + NADP+ | mitochondria | 1.5.1.3 | DHFR2 or DHFR | 15153070, 16171773, 1631094, 4396284, 6882460, 962851 Closed in the default model.
MAR04335 | dihydrofolate + H+ + NADPH => NADP+ + THF | mitochondria | 1.5.1.3 | DHFR2 or DHFR | 15153070, 16171773, 1631094, 6882460, 962851 Closed in the default model.
MAR03923 | glycine + NAD+ + THF => 5,10-methylene-THF + CO2 + H+ + NADH + NH3 | mitochondria | 1.8.1.4, 2.1.2.10 | DLD and GCSH and AMT and GLDC | 7916605
MAR04440 | 5,10-methenyl-THF + NADH <=> 5,10-methylene-THF + NAD+ | mitochondria | 1.5.1.15 | MTHFD2 or MTHFD2L | 12024029, 1392622, 16171773, 3258307, 8218174
MAR04444 | 5,10-methenyl-THF + NADPH <=> 5,10-methylene-THF + NADP+ | mitochondria | 1.5.1.5 | MTHFD2 or MTHFD1 or MTHFD1L | 12937168, 14597174, 15033905, 16171773, 23838, 3053686, 8218174
MAR04340 | ATP + formate + THF => 10-formyl-THF + ADP + Pi | mitochondria | 3.5.4.9, 6.3.4.3 | MTHFD2 or MTHFD1L or MTHFD2L | 12024029, 16171773, 3053686
MAR04505 | 10-formyl-THF + H+ <=> 5,10-methenyl-THF + H2O | mitochondria | 3.5.4.9 | MTHFD2 or MTHFD1L or MTHFD2L | 12937168, 16171773, 3053686
MAR04665 | 5,10-methenyl-THF + H2O => 5-formyl-THF + H+ | mitochondria | 2.1.2.10 | DLD and GCSH and AMT and GLDC | 7916605
MAR04666 | 5-formyl-THF + ATP => 5,10-methenyl-THF + ADP + Pi | mitochondria | 6.3.3.2 | MTHFS | 12207015, 12764149, 8522195
MAR07909 | 10-formyl-THF + 4 ATP + 4 glutamate => 10-formyl-THF-glu(5) + 4 ADP + 4 H+ + 4 Pi | mitochondria | 6.3.2.17 | FPGS | -
MAR07911 | 10-formyl-THF-glu(5) + ATP + glutamate => 10-formyl-THF-glu(6) + ADP + H+ + Pi | mitochondria | 6.3.2.17 | FPGS | -
MAR07913 | 10-formyl-THF-glu(6) + ATP + glutamate => 10-formyl-THF-glu(7) + ADP + H+ + Pi | mitochondria | 6.3.2.17 | FPGS | -
MAR08115 | 4 ATP + 4 glutamate + THF => 4 ADP + 4 H+ + pentaglutamyl-folate(THF) + 4 Pi | mitochondria | 6.3.2.17 | FPGS | -
MAR08116 | ATP + glutamate + pentaglutamyl-folate(THF) => ADP + H+ + hexaglutamyl-folate(THF) + Pi | mitochondria | 6.3.2.17 | FPGS | -
MAR08117 | ATP + glutamate + hexaglutamyl-folate(THF) => ADP + H+ + heptaglutamyl-folate(THF) + Pi | mitochondria | 6.3.2.17 | FPGS | -
MAR08112 | 4 ATP + dihydrofolate + 4 glutamate => 4 ADP + 4 H+ + pentaglutamyl-folate(DHF) + 4 Pi | mitochondria | 6.3.2.17 | FPGS | -
MAR08113 | ATP + glutamate + pentaglutamyl-folate(DHF) => ADP + H+ + hexaglutamyl-folate(DHF) + Pi | mitochondria | 6.3.2.17 | FPGS | -
MAR08114 | ATP + glutamate + hexaglutamyl-folate(DHF) => ADP + H+ + heptaglutamyl-folate(DHF) + Pi | mitochondria | 6.3.2.17 | FPGS | -
MAR09726 | 5-formyl-THF + glutamate => H+ + THF + N-formyl-L-glutamate | cytosol | 2.1.2.5 | FTCD | - Closed in the default model.
MAR07922 | 10-formyl-THF-glu(7) + H2O => 10-formyl-THF-glu(6) + glutamate | extracellular | 3.4.19.9 | GGH | -
MAR07921 | 10-formyl-THF-glu(6) + H2O => 10-formyl-THF-glu(5) + glutamate | extracellular | 3.4.19.9 | GGH | -
MAR07920 | 10-formyl-THF-glu(5) + 4 H2O => 10-formyl-THF + 4 glutamate | extracellular | 3.4.19.9 | GGH | -
MAR07925 | 10-formyl-THF-glu(7) + H2O => 10-formyl-THF-glu(6) + glutamate | lysosome | 3.4.19.9 | GGH | -
MAR07919 | 10-formyl-THF-glu(6) + H2O => 10-formyl-THF-glu(5) + glutamate | lysosome | 3.4.19.9 | GGH | -
MAR07916 | 10-formyl-THF-glu(5) + 4 H2O => 10-formyl-THF + 4 glutamate | lysosome | 3.4.19.9 | GGH | -
MAR08139 | H2O + heptaglutamyl-folate(DHF) => glutamate + hexaglutamyl-folate(DHF) | extracellular | 3.4.19.9 | GGH | -
MAR08135 | H2O + hexaglutamyl-folate(DHF) => glutamate + pentaglutamyl-folate(DHF) | extracellular | 3.4.19.9 | GGH | -
MAR08129 | 4 H2O + pentaglutamyl-folate(DHF) => dihydrofolate + 4 glutamate | extracellular | 3.4.19.9 | GGH | -
MAR08140 | H2O + heptaglutamyl-folate(DHF) => glutamate + hexaglutamyl-folate(DHF) | lysosome | 3.4.19.9 | GGH | -
MAR08136 | H2O + hexaglutamyl-folate(DHF) => glutamate + pentaglutamyl-folate(DHF) | lysosome | 3.4.19.9 | GGH | -
MAR08130 | 4 H2O + pentaglutamyl-folate(DHF) => dihydrofolate + 4 glutamate | lysosome | 3.4.19.9 | GGH | -
MAR08141 | H2O + heptaglutamyl-folate(THF) => glutamate + hexaglutamyl-folate(THF) | extracellular | 3.4.19.9 | GGH | -
MAR08137 | H2O + hexaglutamyl-folate(THF) => glutamate + pentaglutamyl-folate(THF) | extracellular | 3.4.19.9 | GGH | -
MAR08132 | 4 H2O + pentaglutamyl-folate(THF) => 4 glutamate + THF | extracellular | 3.4.19.9 | GGH | -
MAR08142 | H2O + heptaglutamyl-folate(THF) => glutamate + hexaglutamyl-folate(THF) | lysosome | 3.4.19.9 | GGH | -
MAR08138 | H2O + hexaglutamyl-folate(THF) => glutamate + pentaglutamyl-folate(THF) | lysosome | 3.4.19.9 | GGH | -
MAR08133 | 4 H2O + pentaglutamyl-folate(THF) => 4 glutamate + THF | lysosome | 3.4.19.9 | GGH | -
MAR08143 | 5-formyl-THF + ATP => 5,10-methenyl-THF + ADP + Pi | cytosol | 6.3.3.2 | MTHFS | -
MAR08758 | formate + NAD+ => CO2 + NADH | cytosol | 1.5.1.6 | ALDH1L2 or ALDH1L1 | - Closed in the default model.

Genes: DLD, GCSH, AMT, GLDC, QDPR, FTCD, DHFR2, DHFR, ALDH1L2, ALDH1L1, MTHFD1, MTHFD2, MTHFD1L, MTHFD2L, MTHFR, MTHFS, FPGS, GGH